One subsystem of C_beijerinckii_13821 (DriesClose/Validation-PaRMMoSaHN), a genome-scale metabolic model of an organism or community that the file does not name: 7 reactions and 3 genes.

1. ATP:choline phosphotransferase, EC 2.7.1.32
   ATP + Choline → H+ + ADP + Phosphocholine  (cytosol)
   Genes: EGBHEG_07590

2. CTP:choline-phosphate cytidylyltransferase, EC 2.7.7.15
   CTP + Phosphocholine ⇌ PPi + CDPcholine  (cytosol)
   Genes: EGBHEG_07595

3. CDP-choline:1,2-diacyl-sn-glycerol cholinephosphotransferase, EC 2.7.8.2, 2.7.8.16
   CDPcholine + 1,2-Diacyl-sn-glycerol → H+ + CMP + Lecithin  (cytosol)
   Genes: EGBHEG_20505

4. CDP-choline:1-alkyl-2-acetylglycerol cholinephosphotransferase, EC 2.7.8.2, 2.7.8.16
   CDPcholine + 1-Alkyl-2-acetyl-sn-glycerol ⇌ H+ + CMP + 2-Acetyl-1-alkyl-sn-glycero-3-phosphocholine  (cytosol)
   Genes: EGBHEG_20505

5. rxn07266, EC 2.7.8.2, 2.7.8.16
   CDPcholine + 1-Alkyl-2-acylglycerol ⇌ H+ + CMP + 1-Radyl-2-acyl-sn-glycero-3-phosphocholine  (cytosol)
   Genes: EGBHEG_20505

6. CTP:choline-phosphate cytidylyltransferase, EC 2.7.7.15
   CTP + 2-Trimethylaminoethylphosphonate ⇌ PPi + CMP-2-trimethylaminoethylphosphonate  (cytosol)
   Genes: EGBHEG_07595

7. CMP-N-trimethyl-2-aminoethylphosphonate:1,2-diacylglycerol cholinephosphotransferase, EC 2.7.8.2, 2.7.8.16
   CMP-2-trimethylaminoethylphosphonate + 1,2-Diacyl-sn-glycerol ⇌ H+ + CMP + Diacylglyceryl-2-trimethylaminoethylphosphonate  (cytosol)
   Genes: EGBHEG_20505

Subsystem: phosphatidylcholine biosynthesis I